A KEGG organism pathway
Organism: Mycobacterium tuberculosis variant bovis BCG Pasteur 1173P2 (Prokaryotes > Bacteria > Actinomycetota > Mycobacterium)
Derived from the reference map by orthology, which does not show that the pathway is active here.

[Reactions]
* Obtusifoliol => 4alpha-Methyl-5alpha-ergosta-8,14,24(28)-trien-3beta-ol. Obtusifoliol + 3 [Reduced NADPH---hemoprotein reductase] + 3 Oxygen <=> 4alpha-Methyl-5alpha-ergosta-8,14,24(28)-trien-3beta-ol + Formate + 3 [Oxidized NADPH---hemoprotein reductase] + 4 H2O (R05731, EC 1.14.14.154). Catalysed by sterol 14alpha-demethylase: cyp51 (BCG_0816c).
* Lanosterol => 4,4-Dimethyl-5alpha-cholesta-8,14,24-trien-3beta-ol. Lanosterol + 3 [Reduced NADPH---hemoprotein reductase] + 3 Oxygen <=> 4,4-Dimethyl-5alpha-cholesta-8,14,24-trien-3beta-ol + Formate + 3 [Oxidized NADPH---hemoprotein reductase] + 4 H2O (R05640, EC 1.14.14.154). Catalysed by sterol 14alpha-demethylase: cyp51.
* Lanosterol => 4,4-Dimethyl-5alpha-cholesta-8,14,24-trien-3beta-ol. Lanosterol + 6 Reduced ferredoxin + 6 H+ + 3 Oxygen <=> 4,4-Dimethyl-5alpha-cholesta-8,14,24-trien-3beta-ol + Formate + 6 Oxidized ferredoxin + 4 H2O (R12323, EC 1.14.15.36). Catalysed by sterol 14alpha-demethylase: cyp51.

The pathway described above: Steroid biosynthesis - Mycobacterium tuberculosis variant bovis BCG Pasteur 1173P2
KEGG pathway mbb00100
Class: Metabolism > Lipid metabolism
